blankName (saracardoso/Metabolic_Models): Linoleate metabolism
Organism: Homo sapiens
29 reactions and 61 genes.

1. MAR02439, EC 1.13.11.45
   linoleate + O2 => 11-HpODE  (cytosol)
   Evidence: PMID 11686005

2. MAR02440, EC 1.13.11.12, 1.13.11.33
   linoleate + O2 => 13(S)-HPODE  (cytosol)
   Genes: ALOX15 or ALOX15B

3. MAR02441, EC 1.11.1.9
   13(S)-HPODE + H+ + NADPH => 13(S)-HODE + H2O + NADP+  (cytosol)
   Genes: GPX7 or PRDX6 or GPX8 or GPX4 or GPX2 or GPX6 or GPX3 or GPX5 or GPX1

4. MAR02442
   13(S)-HPODE + H2O => 4-hydroperoxy-2-nonenal + nonanoic acid  (cytosol)
   Evidence: PMID 11408659, 11686005 Closed in the default model.

5. MAR02453
   4-hydroperoxy-2-nonenal => 4-oxo-2-nonenal + H2O  (cytosol)
   Evidence: PMID 11408659, 11686005 Closed in the default model.

6. MAR02443
   13(S)-HPODE + ferricytochrome C + H+ <=> 13-oxy-radical-octadecadienoate + ferrocytochrome C + H2O  (cytosol)

7. MAR02445
   12,13-epoxylinoleic acid-radical <=> 13-oxy-radical-octadecadienoate  (cytosol)
   Evidence: PMID 11742529

8. MAR02447
   12,13-epoxy-9-alkoxy-(10E)-octadecenoate + ferricytochrome C + H2O <=> 12,13-epoxy-9-hydroperoxy-(10E)-octadecenoate + ferrocytochrome C + H+  (cytosol)

9. MAR02446
   12,13-epoxy-9-hydroperoxy-(10E)-octadecenoate + monodehydroascorbate <=> 12,13-epoxylinoleic acid-radical + ascorbate + O2  (cytosol)
   Evidence: PMID 11742529

10. MAR02455, EC 1.14.14.1
   H+ + linoleate + NADPH + O2 => 9(10)-EpOME + H2O + NADP+  (cytosol)
   Genes: CYP3A43 or CYP2D6 or CYP3A5 or CYP2C18 or CYP2E1 or CYP2J2 or CYP19A1 or CYP1B1 or CYP2C9 or CYP2C8 or CYP1A1 or CYP1A2 or CYP4B1 or CYP2U1 or CYP3A4 or CYP3A7 or CYP2C19 or CYP2S1 or CYP4F11 or CYP4Z1 or CYP4F12 or CYP4X1 or CYP4F8 or CYP2B6 or CYP2F1 or CYP2A13 or CYP2A7 or CYP2A6

11. MAR02459, EC 3.3.2.9, 3.3.2.10
   9(10)-EpOME + H2O <=> 9,10-hydroxyoctadec-12(Z)-enoate  (cytosol)
   Genes: EPHX2 or EPHX1
   Evidence: PMID 10933884

12. MAR02463, EC 2.4.1.17
   10-hydroxy-octadec-(12Z)-enoate-9-beta-D-glucuronide + H+ + UDP <=> 9,10-hydroxyoctadec-12(Z)-enoate + UDP-glucuronate  (cytosol)
   Genes: UGT2B10 or UGT2A3 or UGT2B28 or UGT3A1 or UGT2B4 or UGT1A6 or UGT3A2 or UGT2B7 or UGT2A1 or UGT2B15 or UGT2B17 or UGT2B11 or UGT1A5 or UGT1A9 or UGT1A1 or UGT1A8 or UGT1A10 or UGT1A3 or UGT1A7 or UGT1A4
   Evidence: PMID 10933884

13. MAR02467, EC 2.4.1.17
   12,13-hydroxyoctadec-9(z)-enoate + UDP-glucuronate <=> 12-hydroxy-13-O-D-glucuronoside-octadec-(9Z)-enoate + H+ + UDP  (cytosol)
   Genes: UGT2B10 or UGT2A3 or UGT2B28 or UGT3A1 or UGT2B4 or UGT1A6 or UGT3A2 or UGT2B7 or UGT2A1 or UGT2B15 or UGT2B17 or UGT2B11 or UGT1A5 or UGT1A9 or UGT1A1 or UGT1A8 or UGT1A10 or UGT1A3 or UGT1A7 or UGT1A4
   Evidence: PMID 10933884

14. MAR02469, EC 2.4.1.17
   12,13-hydroxyoctadec-9(z)-enoate + UDP-glucuronate <=> 12-O-D-glucuronoside-13-hydroxyoctadec-(9Z)-enoate + H+ + UDP  (cytosol)
   Genes: UGT2B10 or UGT2A3 or UGT2B28 or UGT3A1 or UGT2B4 or UGT1A6 or UGT3A2 or UGT2B7 or UGT2A1 or UGT2B15 or UGT2B17 or UGT2B11 or UGT1A5 or UGT1A9 or UGT1A1 or UGT1A8 or UGT1A10 or UGT1A3 or UGT1A7 or UGT1A4
   Evidence: PMID 10933884

15. MAR02456, EC 1.14.14.1
   H+ + linoleate + NADPH + O2 => 9(10)-EpOME + H2O + NADP+  (endoplasmic reticulum)
   Genes: CYP3A43 or CYP2D6 or CYP3A5 or CYP2C18 or CYP2E1 or CYP2J2 or CYP19A1 or CYP1B1 or CYP2C9 or CYP2C8 or CYP1A1 or CYP1A2 or CYP4B1 or CYP2U1 or CYP3A4 or CYP3A7 or CYP2C19 or CYP2S1 or CYP4F11 or CYP4Z1 or CYP4F12 or CYP4X1 or CYP4F8 or CYP2B6 or CYP2F1 or CYP2A13 or CYP2A7 or CYP2A6

16. MAR02460, EC 3.3.2.9, 3.3.2.10
   9(10)-EpOME + H2O <=> 9,10-hydroxyoctadec-12(Z)-enoate  (endoplasmic reticulum)
   Genes: EPHX2 or EPHX1
   Evidence: PMID 10933884

17. MAR02464, EC 2.4.1.17
   9,10-hydroxyoctadec-12(Z)-enoate + UDP-glucuronate => 10-hydroxy-octadec-(12Z)-enoate-9-beta-D-glucuronide + H+ + UDP  (endoplasmic reticulum)
   Genes: UGT2B10 or UGT2A3 or UGT2B28 or UGT3A1 or UGT2B4 or UGT1A6 or UGT3A2 or UGT2B7 or UGT2A1 or UGT2B15 or UGT2B17 or UGT2B11 or UGT1A5 or UGT1A9 or UGT1A1 or UGT1A8 or UGT1A10 or UGT1A3 or UGT1A7 or UGT1A4
   Evidence: PMID 10933884

18. MAR02457, EC 1.14.14.1
   H+ + linoleate + NADPH + O2 => 12(13)-EpOME + H2O + NADP+  (cytosol)
   Genes: CYP3A43 or CYP2D6 or CYP3A5 or CYP2C18 or CYP2E1 or CYP2J2 or CYP19A1 or CYP1B1 or CYP2C9 or CYP2C8 or CYP1A1 or CYP1A2 or CYP4B1 or CYP2U1 or CYP3A4 or CYP3A7 or CYP2C19 or CYP2S1 or CYP4F11 or CYP4Z1 or CYP4F12 or CYP4X1 or CYP4F8 or CYP2B6 or CYP2F1 or CYP2A13 or CYP2A7 or CYP2A6

19. MAR02465, EC 3.3.2.9, 3.3.2.10
   12(13)-EpOME + H2O <=> 12,13-hydroxyoctadec-9(z)-enoate  (cytosol)
   Genes: EPHX2 or EPHX1
   Evidence: PMID 10933884

20. MAR02458, EC 1.14.14.1
   H+ + linoleate + NADPH + O2 => 12(13)-EpOME + H2O + NADP+  (endoplasmic reticulum)
   Genes: CYP3A43 or CYP2D6 or CYP3A5 or CYP2C18 or CYP2E1 or CYP2J2 or CYP19A1 or CYP1B1 or CYP2C9 or CYP2C8 or CYP1A1 or CYP1A2 or CYP4B1 or CYP2U1 or CYP3A4 or CYP3A7 or CYP2C19 or CYP2S1 or CYP4F11 or CYP4Z1 or CYP4F12 or CYP4X1 or CYP4F8 or CYP2B6 or CYP2F1 or CYP2A13 or CYP2A7 or CYP2A6

21. MAR02466, EC 3.3.2.9, 3.3.2.10
   12(13)-EpOME + H2O <=> 12,13-hydroxyoctadec-9(z)-enoate  (endoplasmic reticulum)
   Genes: EPHX2 or EPHX1
   Evidence: PMID 10933884

22. MAR02468, EC 2.4.1.17
   12,13-hydroxyoctadec-9(z)-enoate + UDP-glucuronate => 12-hydroxy-13-O-D-glucuronoside-octadec-(9Z)-enoate + H+ + UDP  (endoplasmic reticulum)
   Genes: UGT2B10 or UGT2A3 or UGT2B28 or UGT3A1 or UGT2B4 or UGT1A6 or UGT3A2 or UGT2B7 or UGT2A1 or UGT2B15 or UGT2B17 or UGT2B11 or UGT1A5 or UGT1A9 or UGT1A1 or UGT1A8 or UGT1A10 or UGT1A3 or UGT1A7 or UGT1A4
   Evidence: PMID 10933884

23. MAR02470, EC 2.4.1.17
   12,13-hydroxyoctadec-9(z)-enoate + UDP-glucuronate => 12-O-D-glucuronoside-13-hydroxyoctadec-(9Z)-enoate + H+ + UDP  (endoplasmic reticulum)
   Genes: UGT2B10 or UGT2A3 or UGT2B28 or UGT3A1 or UGT2B4 or UGT1A6 or UGT3A2 or UGT2B7 or UGT2A1 or UGT2B15 or UGT2B17 or UGT2B11 or UGT1A5 or UGT1A9 or UGT1A1 or UGT1A8 or UGT1A10 or UGT1A3 or UGT1A7 or UGT1A4
   Evidence: PMID 10933884

24. MAR02449
   12,13-epoxy-9-alkoxy-(10E)-octadecenoate + H2O => 9,10-12,13-diepoxy-octadecanoate + hydroxide  (cytosol)
   Evidence: PMID 11686005, 11408659

25. MAR02450
   9,10-12,13-diepoxy-octadecanoate + O2 => 1-hydroperoxy-8-carboxyoctyl-3,4-epoxynon-(2E)-enyl-ether  (cytosol)
   Evidence: PMID 11686005, 11408659

26. MAR02451
   1-hydroperoxy-8-carboxyoctyl-3,4-epoxynon-(2E)-enyl-ether => 4-oxo-2-nonenal + azelaic acid + 3 H+  (cytosol)
   Evidence: PMID 11686005, 11408659 Closed in the default model.

27. MAR02452
   1-hydroperoxy-8-carboxyoctyl-3,4-epoxynon-(2E)-enyl-ether <=> 3,4-epoxynonanal + azelaic acid + H+  (cytosol)
   Evidence: PMID 11686005, 11408659

28. MAR02454
   3,4-epoxynonanal <=> 4-hydroxy-2-nonenal  (cytosol)
   Evidence: PMID 11686005, 11408659

29. RE3410C (MAR03830), EC 4.2.1.17
   9,10-12,13-diepoxy-octadecanoate => 12,13-epoxy-9-alkoxy-(10E)-octadecenoate + H+  (cytosol)
   Evidence: PMID 11408659, 11686005 Closed in the default model.

Genes: ALOX15, ALOX15B, GPX7, PRDX6, GPX8, GPX4, GPX2, GPX6, GPX3, GPX5, GPX1, CYP3A43, CYP2D6, CYP3A5, CYP2C18, CYP2E1, CYP2J2, CYP19A1, CYP1B1, CYP2C9, CYP2C8, CYP1A1, CYP1A2, CYP4B1, CYP2U1, CYP3A4, CYP3A7, CYP2C19, CYP2S1, CYP4F11, CYP4Z1, CYP4F12, CYP4X1, CYP4F8, CYP2B6, CYP2F1, CYP2A13, CYP2A7, CYP2A6, EPHX2, EPHX1, UGT2B10, UGT2A3, UGT2B28, UGT3A1, UGT2B4, UGT1A6, UGT3A2, UGT2B7, UGT2A1, UGT2B15, UGT2B17, UGT2B11, UGT1A5, UGT1A9, UGT1A1, UGT1A8, UGT1A10, UGT1A3, UGT1A7, UGT1A4